# Cardiolipin Biosynthesis CL(i-13:0/i-15:0/i-20:0/a-17:0)[rac] (PW449519)

Organism: Homo sapiens
Category: Metabolic

## Reactions among these elements
1. Dihydroxyacetone phosphate + NADH => Glycerol 3-phosphate + NAD; enzyme: Glycerol-3-phosphate dehydrogenase [NAD(+)], cytoplasmic (GPD1)
2. Isotridecanoyl-CoA + Glycerol 3-phosphate => Coenzyme A + LysoPA(i-13:0/0:0); enzyme: Glycerol-3-phosphate acyltransferase (GPAM)
3. LysoPA(i-13:0/0:0) + Isopentadecanoyl-CoA => PA(i-13:0/i-15:0) + Coenzyme A; enzyme: 1-Acyl-sn-glycerol-3-phosphate acyltransferase epsilon (AGPAT5)
4. Cytidine triphosphate + PA(i-13:0/i-15:0) => Pyrophosphate + CDP-DG(i-13:0/i-15:0); enzyme: Phosphatidate cytidylyltransferase 2 (CDS2)
5. CDP-DG(i-13:0/i-15:0) + Glycerol 3-phosphate => PGP(i-13:0/i-15:0) + Cytidine monophosphate; enzyme: CDP-diacylglycerol--glycerol-3-phosphate 3-phosphatidyltransferase, mitochondrial (PGS1)

## Proteins
Glycerol-3-phosphate dehydrogenase [NAD(+)], cytoplasmic (GPD1, P21695); 1-Acyl-sn-glycerol-3-phosphate acyltransferase epsilon (AGPAT5, Q9NUQ2); Phosphatidate cytidylyltransferase 2 (CDS2, O95674); CDP-diacylglycerol--glycerol-3-phosphate 3-phosphatidyltransferase, mitochondrial (PGS1, Q32NB8); Phosphatidylglycerophosphatase and protein-tyrosine phosphatase 1 (PTPMT1, Q8WUK0); Cardiolipin synthase (CRLS1, Q9UJA2); Glycerol-3-phosphate acyltransferase

## Genes in the diagram
GPAM

## Metabolites
CDP-DG(i-13:0/i-15:0); CDP-DG(i-20:0/a-17:0); Coenzyme A; Cytidine monophosphate; Cytidine triphosphate; Dihydroxyacetone phosphate; Glycerol 3-phosphate; Hydrogen Ion; Isopentadecanoyl-CoA; Isotridecanoyl-CoA; LysoPA(i-13:0/0:0); NAD; NADH; PA(i-13:0/i-15:0); PG(16:0/16:0); PGP(i-13:0/i-15:0); Phosphate; Pyrophosphate; Water

## Description
Cardiolipin (CL) is an important component of the inner mitochondrial membrane where it constitutes about 20% of the total lipid composition. It is essential for the optimal function of numerous enzymes that are involved in mitochondrial energy metabolism (Wikipedia). Cardiolipin biosynthesis occurs mainly in the mitochondria, but there also exists an alternative synthesis route for CDP-diacylglycerol that takes place in the endoplasmic reticulum. This second route may supplement this pathway. All membrane-localized enzymes are coloured dark green in the image. First, dihydroxyacetone phosphate (or glycerone phosphate) from glycolysis is used by the cytosolic enzyme glycerol-3-phosphate dehydrogenase [NAD(+)] to synthesize sn-glycerol 3-phosphate. Second, the mitochondrial outer membrane enzyme glycerol-3-phosphate acyltransferase esterifies an acyl-group to the sn-1 position of sn-glycerol 3-phosphate to form 1-acyl-sn-glycerol 3-phosphate (lysophosphatidic acid or LPA). Third, the enzyme 1-acyl-sn-glycerol-3-phosphate acyltransferase converts LPA into phosphatidic acid (PA or 1,2-diacyl-sn-glycerol 3-phosphate) by esterifying an acyl-group to the sn-2 position of the glycerol backbone. PA is then transferred to the inner mitochondrial membrane to continue cardiolipin synthesis. Fourth, magnesium-dependent phosphatidate cytidylyltransferase catalyzes the conversion of PA into CDP-diacylglycerol. Fifth, CDP-diacylglycerol--glycerol-3-phosphate 3-phosphatidyltransferase synthesizes phosphatidylglycerophosphate (PGP). Sixth, phosphatidylglycerophosphatase and protein-tyrosine phosphatase dephosphorylates PGP to form phosphatidylglycerol (PG). Last, cardiolipin synthase catalyzes the synthesis of cardiolipin by transferring a phosphatidyl group from a second CDP-diacylglycerol to PG. It requires a divalent metal cation cofactor.

## References
PMID 16678169, PMID 21173190, PMID 22409430, PMID 18238778, PMID 16460752